One subsystem of cl2-2a_transposed_filled_constrained (YahyaFarooqi/AntiGEM), a genome-scale metabolic model of Bacillus subtilis subsp. subtilis str. 168: 3 reactions and 2 genes.
The model file names no subsystems; reactions are grouped by the subsystem or pathway that their identifiers have in BiGG, VMH, KEGG or MetaCyc, so a group may be only a fragment of its pathway.

1. Pyrimidine-nucleoside phosphorylase (cytosine), EC 2.4.2.2
   Cytosine + Alpha-D-Ribose 1-phosphate -> Cytidine + Phosphate  (cytosol)
   Genes: pdp [BSU39400]
   KEGG R02296; MetaNetX MNXR103376

2. ITP:cytidine 5'-phosphotransferase, EC 2.7.1.48
   Cytidine + ITP -> CMP + H+ + IDP  (cytosol)
   Genes: udk [BSU27330]
   KEGG R00962; MetaNetX MNXR100885 Closed in the default model.

3. Uridine kinase (ITP:Uridine), EC 2.7.1.48
   ITP + Uridine -> H+ + IDP + UMP  (cytosol)
   Genes: udk [BSU27330]
   KEGG R00970; MetaNetX MNXR105164 Closed in the default model.

Genes: pdp, udk

Subsystem: Pyrimidine metabolism